Squalene and cholesterol synthesis in Streptococcus agalactiae LMG 15090
Subsystem of AGORA2 Streptococcus agalactiae LMG 15090, a genome-scale metabolic model of Streptococcus agalactiae LMG 15090, version 2.01. It holds 7 reactions and 14 genes.

reaction | equation | compartment | EC | gene rule | PMID
(2E,6E)-farnesyl-diphosphate diphosphate-lyase(alpha-farnesene-forming) | Farnesyl diphosphate ⇌ alpha-Farnesene + Diphosphate | cytosol | - | WP_001269904.1 or SAG0086_RS112340 | -
Hydroxymethylglutaryl CoA reductase (ir) | 2 H+ + Hydroxymethylglutaryl-CoA + 2 NADH → CoA + (R)-mevalonate + 2 NAD+ | cytosol | 1.1.1.88 | SAG0086_RS112645 | -
Mevalonate Kinase (ATP) Cytosol | ATP + (R)-mevalonate → (R)-5-phosphonatomevalonate(3-) + ADP + H+ | cytosol | - | (WP_000659719.1 or SAG0086_RS112600) or (SAG0086_RS118465 or WP_000164273.1) | -
Phosphomevalonate Kinase, Cytosol | (R)-5-phosphonatomevalonate(3-) + ATP → (R)-5-Diphosphomevalonate + ADP | cytosol | - | SAG0086_RS112610 or WP_000241520.1 | -
Diphosphomevalonate Decarboxylase, Cytosol | (R)-5-Diphosphomevalonate + ATP → ADP + CO2 + Isopentenyl diphosphate + phosphate | cytosol | - | SAG0086_RS112605 or WP_000348826.1 | -
Isopentenyl-Diphosphate D-Isomerase | Isopentenyl diphosphate ⇌ Dimethylallyl diphosphate | cytosol | 5.3.3.2 | SAG0086_RS112615 | -
Hydroxymethylglutaryl CoA synthase | CoA + H+ + Hydroxymethylglutaryl-CoA ⇌ Acetoacetyl-CoA + Acetyl-CoA + H2O | cytosol | 2.3.3.10 | WP_001244949.1 or SAG0086_RS112650 | -